One subsystem of 1778.48 (emmamglass/ProbioticsAndWomensHealth), a genome-scale metabolic model of Mycobacterium gordonae: 21 reactions and 93 genes.
The model file names no subsystems; reactions are grouped by the subsystem or pathway that their identifiers have in BiGG, VMH, KEGG or MetaCyc, so a group may be only a fragment of its pathway.
The model names genes by KEGG entries, such as mce:MCAN_28181. These are probably homologs, not this organism's own genes.

reaction | equation | compartment | EC | gene rule | PMID
3-ketoacyl-CoA thiolase | 3-Oxododecanoyl-CoA + CoA <=> Acetyl-CoA + Decanoyl-CoA | cytosol | 2.3.1.16 | mce:MCAN_28181 or mmi:MMAR_0142 or mfj:MFLOJ_47960 or mfj:MFLOJ_55850 or mit:OCO_20840 or aym:YM304_01060 or rpj:N234_10955 or mdu:MDUV_19970 or mshg:MSG_01227 or bcai:K788_0001075 or mye:AB431_15915 or bsol:FSW04_25125 or tsv:DSM104635_03035 or mmi:MMAR_4740 | -
Acetyl-Coa C-Acyltransferase, Putative / 3-Ketoacyl-Coa Thiolase, Putative | Acetyl-CoA + Butyryl-CoA <=> 3-Oxohexanoyl-CoA + CoA | cytosol | 2.3.1.16, 2.3.1.9 | mce:MCAN_28181 or adk:Alide2_1838 or bsol:FSW04_01990 or sinb:SIDU_17240 or noo:FE634_01030 or mkn:MKAN_06265 or mmc:Mmcs_4678 or mmi:MMAR_0142 or nno:NONO_c37230 or mdu:MDUV_20120 or mcz:BN45_30114 or barc:AOA65_0022 or mkn:MKAN_00595 or mfj:MFLOJ_47960 or mrh:MycrhN_0943 or abf:AMK58_22500 or mfj:MFLOJ_55850 or bhz:ACR54_02418 or mit:OCO_20840 or aym:YM304_01060 or mcht:MCHIJ_21130 or rpj:N234_10955 or mdu:MDUV_19970 or mfj:MFLOJ_41140 or nno:NONO_c50780 or mshg:MSG_01227 or mshg:MSG_03618 or bcai:K788_0001075 or mhad:B586_05755 or azt:TSH58p_01025 or reh:H16_A2148 or ntp:CRH09_19100 or mmae:MMARE11_43600 or fre:Franean1_3389 or mio:AOA12_18225 or sjp:SJA_C1-02090 or mye:AB431_15915 or pseq:AD006_32025 or mthn:4412656_03246 or bsol:FSW04_25125 or mtu:Rv0243 or mmae:MMARE11_48600 or tsv:DSM104635_03035 or mmi:MMAR_4740 or mkn:MKAN_09280 | -
3-Hydroxyacyl-Coa Dehydrogenase (C6:0) | NADH + H+ + 3-Oxohexanoyl-CoA <=> NAD + (S)-Hydroxyhexanoyl-CoA | cytosol | 1.1.1.211, 1.1.1.35 | cbw:RR42_s3042 or mfj:MFLOJ_44180 | -
Enoyl-Coa Hydratase (C6:0) | (S)-Hydroxyhexanoyl-CoA <=> H2O + (2E)-Hexenoyl-CoA | cytosol | 4.2.1.-, 4.2.1.17, 4.2.1.74 | mmm:W7S_17590 or mit:OCO_28130 or mshg:MSG_04835 or mthn:4412656_03735 or mli:MULP_04610 or sen:SACE_5406 or sle:sle_61240 or axy:AXYL_00883 or mmal:CKJ54_03765 or mmi:MMAR_4536 or dex:HWD60_13890 or mcz:BN45_51058 or mye:AB431_25565 or mye:AB431_14425 or mav:MAV_1283 or mmi:MMAR_2863 or mhas:MHAS_00736 or mkn:MKAN_19490 or mtu:Rv0456c or mcht:MCHIJ_42380 or mkn:MKAN_08175 or fal:FRAAL4766 or sok:D0B54_16600 or mid:MIP_05653 or mli:MULP_00466 or pmob:HG718_14200 or mkn:MKAN_27170 or mia:OCU_48680 or mjd:JDM601_3765 or mfj:MFLOJ_07070 or mpa:MAP_1486c or mav:MAV_0867 or mmae:MMARE11_50640 or mmae:MMARE11_47820 or mmm:W7S_02540 or mit:OCO_08970 or mmi:MMAR_1004 or mrh:MycrhN_0133 or mul:MUL_0713 or mmal:CKJ54_06980 or mmal:CKJ54_02690 or mfj:MFLOJ_44180 or mmal:CKJ54_08285 or mxe:MYXE_08310 or mye:AB431_01850 | -
3-ketoacyl-CoA thiolase | 3-Oxopalmitoyl-CoA + CoA <=> Acetyl-CoA + Myristoyl-CoA | cytosol | 2.3.1.155, 2.3.1.16 | mce:MCAN_28181 or mmi:MMAR_0142 or mfj:MFLOJ_47960 or mfj:MFLOJ_55850 or mit:OCO_20840 or aym:YM304_01060 or rpj:N234_10955 or mdu:MDUV_19970 or mshg:MSG_01227 or bcai:K788_0001075 or mye:AB431_15915 or bsol:FSW04_25125 or tsv:DSM104635_03035 or mmi:MMAR_4740 | -
Acetyl-Coa C-Acyltransferase, Putative / 3-Ketoacyl-Coa Thiolase, Putative | Acetyl-CoA + Hexanoyl-CoA <=> 3-Oxooctanoyl-CoA + CoA | cytosol | 2.3.1.16 | mce:MCAN_28181 or mmi:MMAR_0142 or mfj:MFLOJ_47960 or mfj:MFLOJ_55850 or mit:OCO_20840 or aym:YM304_01060 or rpj:N234_10955 or mdu:MDUV_19970 or mshg:MSG_01227 or bcai:K788_0001075 or mye:AB431_15915 or bsol:FSW04_25125 or tsv:DSM104635_03035 or mmi:MMAR_4740 | -
3-Hydroxyacyl-Coa Dehydrogenase (C8:0) | NADH + H+ + 3-Oxooctanoyl-CoA <=> NAD + (S)-Hydroxyoctanoyl-CoA | cytosol | 1.1.1.211, 1.1.1.35 | cbw:RR42_s3042 or mfj:MFLOJ_44180 | -
Enoyl-Coa Hydratase (C8:0) | (S)-Hydroxyoctanoyl-CoA <=> H2O + (2E)-Octenoyl-CoA | cytosol | 4.2.1.17, 4.2.1.74 | mmm:W7S_17590 or mit:OCO_28130 or mshg:MSG_04835 or mthn:4412656_03735 or mli:MULP_04610 or sen:SACE_5406 or sle:sle_61240 or axy:AXYL_00883 or mmal:CKJ54_03765 or mmi:MMAR_4536 or dex:HWD60_13890 or mcz:BN45_51058 or mye:AB431_25565 or mye:AB431_14425 or mav:MAV_1283 or mmi:MMAR_2863 or mhas:MHAS_00736 or mkn:MKAN_19490 or mtu:Rv0456c or mcht:MCHIJ_42380 or mkn:MKAN_08175 or fal:FRAAL4766 or sok:D0B54_16600 or mid:MIP_05653 or mli:MULP_00466 or pmob:HG718_14200 or mkn:MKAN_27170 or mia:OCU_48680 or mjd:JDM601_3765 or mfj:MFLOJ_07070 or mpa:MAP_1486c or mav:MAV_0867 or mmae:MMARE11_50640 or mmae:MMARE11_47820 or mmm:W7S_02540 or mit:OCO_08970 or mmi:MMAR_1004 or mrh:MycrhN_0133 or mul:MUL_0713 or mmal:CKJ54_06980 or mmal:CKJ54_02690 or mfj:MFLOJ_44180 or mmal:CKJ54_08285 or mxe:MYXE_08310 or mye:AB431_01850 | -
3-ketoacyl-CoA thiolase | 3-Oxotetradecanoyl-CoA + CoA <=> Acetyl-CoA + Lauroyl-CoA | cytosol | 2.3.1.16 | mce:MCAN_28181 or mmi:MMAR_0142 or mfj:MFLOJ_47960 or mfj:MFLOJ_55850 or mit:OCO_20840 or aym:YM304_01060 or rpj:N234_10955 or mdu:MDUV_19970 or mshg:MSG_01227 or bcai:K788_0001075 or mye:AB431_15915 or bsol:FSW04_25125 or tsv:DSM104635_03035 or mmi:MMAR_4740 | -
3-ketoacyl-CoA thiolase | 3-Oxodecanoyl-CoA + CoA <=> Acetyl-CoA + Octanoyl-CoA | cytosol | 2.3.1.16 | mce:MCAN_28181 or mmi:MMAR_0142 or mfj:MFLOJ_47960 or mfj:MFLOJ_55850 or mit:OCO_20840 or aym:YM304_01060 or rpj:N234_10955 or mdu:MDUV_19970 or mshg:MSG_01227 or bcai:K788_0001075 or mye:AB431_15915 or bsol:FSW04_25125 or tsv:DSM104635_03035 or mmi:MMAR_4740 | -
Palmitoyl-Coa Deacylase | H2O + Palmitoyl-CoA => CoA + H+ + Palmitate | cytosol | 3.1.2.2, 3.1.2.22 | nos:Nos7107_1151 | -
3-Hydroxyacyl-Coa Dehydrogenase (C16:0) | NADH + H+ + 3-Oxopalmitoyl-CoA <=> NAD + (S)-3-Hydroxyhexadecanoyl-CoA | cytosol | 1.1.1.211, 1.1.1.35 | cbw:RR42_s3042 or mfj:MFLOJ_44180 | -
Enoyl-Coa Hydratase (C16:0) | (S)-3-Hydroxyhexadecanoyl-CoA <=> H2O + (2E)-Hexadecenoyl-CoA | cytosol | 4.2.1.17, 4.2.1.74 | mmm:W7S_17590 or mit:OCO_28130 or mshg:MSG_04835 or mthn:4412656_03735 or mli:MULP_04610 or sen:SACE_5406 or sle:sle_61240 or axy:AXYL_00883 or mmal:CKJ54_03765 or mmi:MMAR_4536 or dex:HWD60_13890 or mcz:BN45_51058 or mye:AB431_25565 or mye:AB431_14425 or mav:MAV_1283 or mmi:MMAR_2863 or mhas:MHAS_00736 or mkn:MKAN_19490 or mtu:Rv0456c or mcht:MCHIJ_42380 or mkn:MKAN_08175 or fal:FRAAL4766 or sok:D0B54_16600 or mid:MIP_05653 or mli:MULP_00466 or pmob:HG718_14200 or mkn:MKAN_27170 or mia:OCU_48680 or mjd:JDM601_3765 or mfj:MFLOJ_07070 or mpa:MAP_1486c or mav:MAV_0867 or mmae:MMARE11_50640 or mmae:MMARE11_47820 or mmm:W7S_02540 or mit:OCO_08970 or mmi:MMAR_1004 or mrh:MycrhN_0133 or mul:MUL_0713 or mmal:CKJ54_06980 or mmal:CKJ54_02690 or mfj:MFLOJ_44180 or mmal:CKJ54_08285 or mxe:MYXE_08310 or mye:AB431_01850 | -
3-Hydroxyacyl-Coa Dehydrogenase (C10:0) | NADH + H+ + 3-Oxodecanoyl-CoA <=> NAD + (S)-Hydroxydecanoyl-CoA | cytosol | 1.1.1.211, 1.1.1.35 | cbw:RR42_s3042 | -
Enoyl-Coa Hydratase (C10:0) | (S)-Hydroxydecanoyl-CoA <=> H2O + (2E)-Decenoyl-CoA | cytosol | 4.2.1.17, 4.2.1.74 | mmm:W7S_17590 or mit:OCO_28130 or mshg:MSG_04835 or mthn:4412656_03735 or mli:MULP_04610 or sen:SACE_5406 or sle:sle_61240 or axy:AXYL_00883 or mmal:CKJ54_03765 or mmi:MMAR_4536 or dex:HWD60_13890 or mcz:BN45_51058 or mye:AB431_25565 or mye:AB431_14425 or mav:MAV_1283 or mmi:MMAR_2863 or mhas:MHAS_00736 or mkn:MKAN_19490 or mtu:Rv0456c or mcht:MCHIJ_42380 or mkn:MKAN_08175 or fal:FRAAL4766 or sok:D0B54_16600 or mid:MIP_05653 or mli:MULP_00466 or pmob:HG718_14200 or mkn:MKAN_27170 or mia:OCU_48680 or mjd:JDM601_3765 or mfj:MFLOJ_07070 or mpa:MAP_1486c or mav:MAV_0867 or mmae:MMARE11_50640 or mmae:MMARE11_47820 or mmm:W7S_02540 or mit:OCO_08970 or mmi:MMAR_1004 or mrh:MycrhN_0133 or mul:MUL_0713 or mmal:CKJ54_06980 or mmal:CKJ54_02690 or mfj:MFLOJ_44180 or mmal:CKJ54_08285 or mxe:MYXE_08310 or mye:AB431_01850 | -
3-Hydroxyacyl-Coa Dehydrogenase (C12:0) | NADH + H+ + 3-Oxododecanoyl-CoA <=> NAD + (S)-3-Hydroxydodecanoyl-CoA | cytosol | 1.1.1.211, 1.1.1.35 | cbw:RR42_s3042 or mfj:MFLOJ_44180 | -
Enoyl-Coa Hydratase (C12:0) | (S)-3-Hydroxydodecanoyl-CoA <=> H2O + (2E)-Dodecenoyl-CoA | cytosol | 4.2.1.17, 4.2.1.74 | mmm:W7S_17590 or mit:OCO_28130 or mshg:MSG_04835 or mthn:4412656_03735 or mli:MULP_04610 or sen:SACE_5406 or sle:sle_61240 or axy:AXYL_00883 or mmal:CKJ54_03765 or mmi:MMAR_4536 or dex:HWD60_13890 or mcz:BN45_51058 or mye:AB431_25565 or mye:AB431_14425 or mav:MAV_1283 or mmi:MMAR_2863 or mhas:MHAS_00736 or mkn:MKAN_19490 or mtu:Rv0456c or mcht:MCHIJ_42380 or mkn:MKAN_08175 or fal:FRAAL4766 or sok:D0B54_16600 or mid:MIP_05653 or mli:MULP_00466 or pmob:HG718_14200 or mkn:MKAN_27170 or mia:OCU_48680 or mjd:JDM601_3765 or mfj:MFLOJ_07070 or mpa:MAP_1486c or mav:MAV_0867 or mmae:MMARE11_50640 or mmae:MMARE11_47820 or mmm:W7S_02540 or mit:OCO_08970 or mmi:MMAR_1004 or mrh:MycrhN_0133 or mul:MUL_0713 or mmal:CKJ54_06980 or mmal:CKJ54_02690 or mfj:MFLOJ_44180 or mmal:CKJ54_08285 or mxe:MYXE_08310 or mye:AB431_01850 | -
3-Hydroxyacyl-Coa Dehydrogenase (C14:0) | NADH + H+ + 3-Oxotetradecanoyl-CoA <=> NAD + (S)-3-Hydroxytetradecanoyl-CoA | cytosol | 1.1.1.211, 1.1.1.35 | cbw:RR42_s3042 or mfj:MFLOJ_44180 | -
Enoyl-Coa Hydratase (C14:0) | (S)-3-Hydroxytetradecanoyl-CoA <=> H2O + (2E)-Tetradecenoyl-CoA | cytosol | 4.2.1.17, 4.2.1.74 | mmm:W7S_17590 or mit:OCO_28130 or mshg:MSG_04835 or mthn:4412656_03735 or mli:MULP_04610 or sen:SACE_5406 or sle:sle_61240 or axy:AXYL_00883 or mmal:CKJ54_03765 or mmi:MMAR_4536 or dex:HWD60_13890 or mcz:BN45_51058 or mye:AB431_25565 or mye:AB431_14425 or mav:MAV_1283 or mmi:MMAR_2863 or mhas:MHAS_00736 or mkn:MKAN_19490 or mtu:Rv0456c or mcht:MCHIJ_42380 or mkn:MKAN_08175 or fal:FRAAL4766 or sok:D0B54_16600 or mid:MIP_05653 or mli:MULP_00466 or pmob:HG718_14200 or mkn:MKAN_27170 or mia:OCU_48680 or mjd:JDM601_3765 or mfj:MFLOJ_07070 or mpa:MAP_1486c or mav:MAV_0867 or mmae:MMARE11_50640 or mmae:MMARE11_47820 or mmm:W7S_02540 or mit:OCO_08970 or mmi:MMAR_1004 or mrh:MycrhN_0133 or mul:MUL_0713 or mmal:CKJ54_06980 or mmal:CKJ54_02690 or mfj:MFLOJ_44180 or mmal:CKJ54_08285 or mxe:MYXE_08310 or mye:AB431_01850 | -
(3S)-3-Hydroxyacyl-CoA hydro-lyase | (S)-3-Hydroxyacyl-CoA <=> H2O + trans-2-Enoyl-CoA | cytosol | 4.2.1.-, 4.2.1.134, 4.2.1.17 | dex:HWD60_13890 | -
(3R)-3-Hydroxyacyl-CoA:NADP+ oxidoreductase | (R)-3-Hydroxyacyl-CoA + NADP <=> 3-Oxoacyl-CoA + NADPH + H+ | cytosol | 1.1.1.330, 1.1.1.36 | pbr:PB2503_01567 | -

Subsystem: Fatty acid elongation